iCBI665 (TrinhLab/ctherm-gem): Glutamate metabolism
Organism: an organism or community that the file does not name
4 reactions and 14 genes.
The model file names no subsystems; reactions are grouped by the subsystem or pathway that their identifiers have in BiGG, VMH, KEGG or MetaCyc, so a group may be only a fragment of its pathway.

- 2 Oxoglutarate + L Glutamine + H plus + NADPH -> 2 L Glutamate + NADP in the cytosol_0. L Glutamate NADP plus oxidoreductase transaminating (EC 1.4.1.13), encoded by CLO1313_RS10305_CDS_1 [CLO1313_RS10305] or CLO1313_RS10290_CDS_1 [CLO1313_RS10290] or CLO1313_RS09345_CDS_1 [CLO1313_RS09345].
- L Glutamate + H2O + NADP <-> 2 Oxoglutarate + H plus + NADPH + NH3 in the cytosol_0. L Glutamate NADP plus oxidoreductase deaminating (EC 1.4.1.13, 1.4.1.3, 1.4.1.4), encoded by CLO1313_RS09335_CDS_1 [CLO1313_RS09335] or CLO1313_RS07420_CDS_1 [CLO1313_RS07420] or CLO1313_RS08370_CDS_1 [CLO1313_RS08370] or CLO1313_RS09345_CDS_1 [CLO1313_RS09345].
- ATP + L Glutamate + NH3 -> ADP + L Glutamine + H plus + Phosphate in the cytosol_0. L Glutamate ammonia ligase ADP forming (EC 6.3.1.2), encoded by CLO1313_RS06875_CDS_1 [CLO1313_RS06875] or CLO1313_RS11700_CDS_1 [CLO1313_RS11700] or CLO1313_RS10315_CDS_1 [CLO1313_RS10315] or CLO1313_RS10285_CDS_1 [CLO1313_RS10285].
- ATP + L Glutamine + glutrnagln + H2O -> ADP + Gln tRNAGln + L Glutamate + H plus + Phosphate in the cytosol_0. CustomReaction (EC 6.3.5.7), encoded by CLO1313_RS06015_CDS_1 [CLO1313_RS06015] or CLO1313_RS11710_CDS_1 [CLO1313_RS11710] or CLO1313_RS06020_CDS_1 [CLO1313_RS06020] or CLO1313_RS11705_CDS_1 [CLO1313_RS11705].

Genes: CLO1313_RS10305_CDS_1, CLO1313_RS10290_CDS_1, CLO1313_RS09345_CDS_1, CLO1313_RS09335_CDS_1, CLO1313_RS07420_CDS_1, CLO1313_RS08370_CDS_1, CLO1313_RS06875_CDS_1, CLO1313_RS11700_CDS_1, CLO1313_RS10315_CDS_1, CLO1313_RS10285_CDS_1, CLO1313_RS06015_CDS_1, CLO1313_RS11710_CDS_1, CLO1313_RS06020_CDS_1, CLO1313_RS11705_CDS_1